De Novo Triacylglycerol Biosynthesis TG(21:0/i-12:0/a-15:0) (SMP0035676, PW036578)

Organism: Homo sapiens
Category: Metabolite Pathway / Metabolic

Description:
A triglyceride (TG, triacylglycerol, TAG, or triacylglyceride) is an ester derived from glycerol and three fatty acids. Triglycerides are the main constituents of body fat in humans and other animals, as well as vegetable fat. They are also present in the blood to enable the bidirectional transference of adipose fat and blood glucose from the liver, and are a major component of human skin oils. (Wikipedia) De novo biosynthesis of triglycerides is also known as the phosphatidic acid pathway, and it is mainly associated with the liver and adipose tissue. All membrane-localized enzymes are coloured dark green in the image. First, dihydroxyacetone phosphate (or glycerone phosphate) from glycolysis is used by the cytosolic enzyme glycerol-3-phosphate dehydrogenase [NAD(+)] to synthesize sn-glycerol 3-phosphate. Second, the mitochondrial outer membrane enzyme glycerol-3-phosphate acyltransferase esterifies an acyl-group to the sn-1 position of sn-glycerol 3-phosphate to form 1-acyl-sn-glycerol 3-phosphate (lysophosphatidic acid or LPA). The next three steps are localized to the endoplasmic reticulum membrane. The enzyme 1-acyl-sn-glycerol-3-phosphate acyltransferase converts LPA into phosphatidic acid (1,2-diacyl-sn-glycerol 3-phosphate) by esterifying an acyl-group to the sn-2 position of the glycerol backbone. Next, magnesium-dependent phosphatidate phosphatase catalyzes the conversion of phosphatidic acid into diacylglycerol. Last, the enzyme diacylglycerol O-acyltransferase synthesizes triacylglycerol from diacylglycerol and a fatty acyl-CoA.

Proteins:
Glycerol-3-phosphate acyltransferase 1, mitochondrial (GPAM, Q9HCL2); Glycerol-3-phosphate dehydrogenase [NAD(+)], cytoplasmic (GPD1, P21695); 1-acyl-sn-glycerol-3-phosphate acyltransferase alpha (AGPAT1, Q99943); Diacylglycerol O-acyltransferase 1 (DGAT1, O75907); Phosphatidate phosphatase LPIN1 (LPIN1, Q14693)

Metabolites:
Anteisopentadecanoyl-CoA; Coenzyme A; DG(21:0/i-12:0/0:0); Dihydroxyacetone phosphate; Glycerol 3-phosphate; Heneicosanoyl-CoA; Hydrogen Ion; Isododecanoyl-CoA; LPA(21:0/0:0); NAD; NADH; PA(21:0/i-12:0); Phosphate; TG(21:0/i-12:0/a-15:0); Water

Steps:
1. NADH + Dihydroxyacetone phosphate + Hydrogen Ion => NAD + Glycerol 3-phosphate; catalysed by Glycerol-3-phosphate dehydrogenase [NAD(+)], cytoplasmic (GPD1)
2. Heneicosanoyl-CoA + Glycerol 3-phosphate => Coenzyme A + LPA(21:0/0:0); catalysed by Glycerol-3-phosphate acyltransferase 1, mitochondrial (GPAM)
3. LPA(21:0/0:0) + Isododecanoyl-CoA => Coenzyme A + PA(21:0/i-12:0); catalysed by 1-acyl-sn-glycerol-3-phosphate acyltransferase alpha (AGPAT1)
4. PA(21:0/i-12:0) + Water => Phosphate + DG(21:0/i-12:0/0:0); catalysed by Phosphatidate phosphatase LPIN1 (LPIN1)
5. Anteisopentadecanoyl-CoA + DG(21:0/i-12:0/0:0) => Coenzyme A + TG(21:0/i-12:0/a-15:0); catalysed by Diacylglycerol O-acyltransferase 1 (DGAT1)

Linked pathways:
Glycolysis via Dihydroxyacetone phosphate

References:
PMID 18238778, PMID 21873652, PMID 16214399, PMID 8944226, PMID 24549054, PMID 7772607, PMID 14702039, PMID 17974005